# Cyanoamino acid metabolism - Alteromonas mediterranea DE
KEGG pathway amc00460
Organism: Alteromonas mediterranea DE (Prokaryotes > Bacteria > other Gammaproteobacteria > Alteromonas)
Projected from a reference pathway through KEGG orthologs, so not all of it need apply to this organism.
Only part of this genome's gene assignments is listed here.
Class: Metabolism > Metabolism of other amino acids

[Reactions]
* L-Asparagine => L-Aspartate. L-Asparagine + H2O <=> L-Aspartate + Ammonia (R00485, EC 3.5.1.1). Catalysed by L-asparaginase: ansA (MADE_000001021780); L-asparaginase / beta-aspartyl-peptidase: MADE_1008490.
* 3-Cyano-L-alanine => gamma-Glutamyl-beta-cyanoalanine. 3-Cyano-L-alanine + L-Glutamate <=> gamma-Glutamyl-beta-cyanoalanine + H2O (R03970, EC 2.3.2.2). Catalysed by gamma-glutamyltranspeptidase / glutathione hydrolase: MADE_1002955.
* 3-Aminopropiononitrile => gamma-Glutamyl-beta-aminopropiononitrile. 3-Aminopropiononitrile + L-Glutamate <=> gamma-Glutamyl-beta-aminopropiononitrile + H2O (R03971, EC 2.3.2.2). Catalysed by gamma-glutamyltranspeptidase / glutathione hydrolase: MADE_1002955.
* Dhurrin => (S)-4-Hydroxymandelonitrile. Dhurrin + H2O <=> (S)-4-Hydroxymandelonitrile + beta-D-Glucose (R10035, EC 3.2.1.21). Catalysed by beta-glucosidase: MADE_1019030; beta-glucosidase: MADE_1019040.
* Glycine <=> L-Serine. 5,10-Methylenetetrahydrofolate + Glycine + H2O <=> Tetrahydrofolate + L-Serine (R00945, EC 2.1.2.1). Catalysed by glycine hydroxymethyltransferase: glyA (MADE_1012460).
* Prunasin => Mandelonitrile. Prunasin + H2O <=> Mandelonitrile + D-Glucose (R02558, EC 3.2.1.21). Catalysed by beta-glucosidase: MADE_1019030; beta-glucosidase: MADE_1019040.
* Amygdalin => Prunasin. Prunasin + D-Glucose <=> Amygdalin + H2O (R02985, EC 3.2.1.21). Catalysed by beta-glucosidase: MADE_1019030; beta-glucosidase: MADE_1019040.
* Lotaustralin => (2R)-2-Hydroxy-2-methylbutanenitrile. Lotaustralin + H2O <=> (2R)-2-Hydroxy-2-methylbutanenitrile + beta-D-Glucose (R10039, EC 3.2.1.21). Catalysed by beta-glucosidase: MADE_1019030; beta-glucosidase: MADE_1019040.
* Linamarin => Acetone cyanohydrin. Linamarin + H2O <=> Acetone cyanohydrin + beta-D-Glucose (R10040, EC 3.2.1.21). Catalysed by beta-glucosidase: MADE_1019030; beta-glucosidase: MADE_1019040.
